Shewanella_halifaxensis_HAW-EB4_SEED_model (yw595/SEED): Arginine Biosynthesis
Organism: Shewanella halifaxensis
7 reactions and 8 genes.

- 2-Oxoglutarate + N-Acetylornithine <=> L-Glutamate + 2-Acetamido-5-oxopentanoate in the cytosol. N2-Acetyl-L-ornithine:2-oxoglutarate aminotransferase (EC 2.6.1.11), encoded by peg.3788.
- H2O + N-Acetylornithine <=> Acetate + Ornithine in the cytosol. N2-Acetyl-L-ornithine amidohydrolase (EC 3.5.1.16), encoded by peg.4285.
- Ornithine + Carbamoylphosphate => Phosphate + 2 H+ + Citrulline in the cytosol. Carbamoyl-phosphate:L-ornithine carbamoyltransferase (EC 2.1.3.3), encoded by (peg.4282) or (peg.724).
- ATP + L-Aspartate + Citrulline <=> PPi + AMP + L-Argininosuccinate in the cytosol. L-Citrulline:L-aspartate ligase (AMP-forming) (EC 6.3.4.5), encoded by peg.4281.
- L-Argininosuccinate <=> L-Arginine + Fumarate in the cytosol. N-(L-Argininosuccinate) arginie-lyase (EC 4.3.2.1), encoded by peg.4280.
- ATP + H+ + N-Acetyl-L-glutamate <=> ADP + n-acetylglutamyl-phosphate in the cytosol. ATP:N-acetyl-L-glutamate 5-phosphotransferase (EC 2.7.2.8), encoded by peg.4283.
- NADPH + n-acetylglutamyl-phosphate => NADP + Phosphate + 2-Acetamido-5-oxopentanoate in the cytosol. N-Acetyl-L-glutamate-5-semialdehyde:NADP+ 5-oxidoreductase (EC 1.2.1.38), encoded by peg.4284.

Genes: peg.4280, peg.3788, peg.4284, peg.4281, peg.4282, peg.724, peg.4285, peg.4283